Yersinia pestis Pestoides F (ModelSEED/ProjectNotebooks): Glutathione metabolism
Organism: Yersinia pestis Pestoides F
6 reactions and 13 genes.
The model file names no subsystems; reactions are grouped by the subsystem or pathway that their identifiers have in BiGG, VMH, KEGG or MetaCyc, so a group may be only a fragment of its pathway.

1. gamma-L-Glutamyl-L-cysteine:glycine ligase (ADP-forming), EC 6.3.2.3
   gamma-Glutamylcysteine + Glycine + ATP → Phosphate + H+ + ADP + GSH  (cytosol)
   Genes: peg_738

2. glutathione hydralase (periplasmic), EC 2.3.2.2, 3.4.19.13
   H2O + GSH ⇌ L-Glutamate + Cys-Gly  (cytosol)
   Genes: peg_2808 and peg_2807

3. L-Glutamate:L-cysteine gamma-ligase (ADP-forming), EC 6.3.2.2
   L-Cysteine + L-Glutamate + ATP → Phosphate + gamma-Glutamylcysteine + H+ + ADP  (cytosol)
   Genes: peg_3019

4. membrane alanyl aminopeptidase, EC 3.4.11.1, 3.4.11.2, 3.4.11.23
   H2O + Cys-Gly ⇌ L-Cysteine + Glycine  (cytosol)
   Genes: peg_2254 or peg_3199 or peg_1734 or peg_2986 or peg_2831 or peg_2985 or peg_2294

5. Glutathione:hydrogen-peroxide oxidoreductase, EC 1.11.1.9
   2 GSH + H2O2 → Oxidized glutathione + 2 H2O  (cytosol)
   Genes: peg_870

6. glutathione:NADP+ oxidoreductase, EC 1.6.4.2, 1.8.1.7
   2 GSH + NADP ⇌ Oxidized glutathione + NADPH + H+  (cytosol)
   Genes: peg_3284

Genes: peg_738, peg_2808, peg_2807, peg_870, peg_2254, peg_3199, peg_1734, peg_2986, peg_2831, peg_2985, peg_2294, peg_3019, peg_3284